Histidine metabolism in Ligilactobacillus salivarius NIAS840
Subsystem of Lactobacillus salivarius NIAS840 (Tjmoutinho/Lactobacillus), a genome-scale metabolic model of Ligilactobacillus salivarius NIAS840. It holds 3 reactions and 3 genes.
The model file names no subsystems; reactions are grouped by the subsystem or pathway that their identifiers have in BiGG, VMH, KEGG or MetaCyc, so a group may be only a fragment of its pathway.

reaction | equation | compartment | EC | gene rule | PMID
rxn00376_c: N-Formyl-L-aspartate amidohydrolase | H2O + N-Formyl-L-aspartate <=> L-Aspartate + Formate | cytosol | 3.5.1.15, 3.5.1.8 | 1029822_._3_._peg_._481 | -
rxn01639_c: N-Formimino-L-glutamate formiminohydrolase | L-Glutamate + Formamide => H2O + N-Formimino-L-glutamate | cytosol | 3.5.3.8 | 1029822_._3_._peg_._1119 | -
rxn01641_c: 5-Formiminotetrahydrofolate:L-glutamate N-formiminotransferase | L-Glutamate + 5-Formiminotetrahydrofolate <=> Tetrahydrofolate + N-Formimino-L-glutamate | cytosol | 2.1.2.5 | 1029822_._3_._peg_._1013 | -

Genes: 1029822_._3_._peg_._481, 1029822_._3_._peg_._1119, 1029822_._3_._peg_._1013